One subsystem of ecModel_batch (SysBioChalmers/EnzymeConstrained_humanModels), a genome-scale metabolic model of Homo sapiens: 332 reactions and 29 genes (part 1 of 3).

reaction | equation | compartment | EC | gene rule | PMID
HMR_6447 | 13-carboxy-gamma-tocotrienol + ATP + CoA + 2 H2O + NAD+ → 11-carboxy-gamma-tocotrienol + AMP + 2 H+ + NADH + PPi + propanoyl-CoA | mitochondria | - | - | -
(arm) | 11-carboxy-gamma-tocotrienol + ATP + CoA + 2 H2O + NAD+ + O2 → pmet_HMR_6448 | mitochondria | - | ACAA1 or HSD17B10 or HADHA or ACOX3 or ACOT7 or ACOT8 or DECR1 or ACOT2 or ECHS1 or SLC27A1 or HSD17B4 or HADHB or HADH or SLC27A2 or SLC27A3 or AASDH or ACOX1 or ACSF2 or SLC27A4 or ACAA2 or ECI1 or ACSF3 or ACOT1 or ECI2 or AMACR or DECR2 | -
(No1) | 1.8769e-05 prot_P09110 [extracellular] + pmet_HMR_6448 [mitochondria] → 9-carboxy-gamma-tocotrienol [mitochondria] + acetyl-CoA [mitochondria] + AMP [mitochondria] + 2 H+ [mitochondria] + H2O2 [mitochondria] + NADH [mitochondria] + PPi [mitochondria] | several | - | ACAA1 | -
(arm) | 9-carboxy-gamma-tocotrienol + ATP + CoA + 2 H2O + NAD+ → pmet_HMR_6450 | mitochondria | - | ACAA1 or HSD17B10 or HADHA or ACOX3 or ACOT7 or ACOT8 or ACOT2 or ECHS1 or SLC27A1 or HSD17B4 or HADHB or HADH or SLC27A2 or SLC27A3 or AASDH or ACOX1 or ACSF2 or SLC27A4 or ACAA2 or ACSF3 or ACOT1 or AMACR | -
(No1) | 1.8769e-05 prot_P09110 [extracellular] + pmet_HMR_6450 [mitochondria] → 7-carboxy-gamma-tocotrienol [mitochondria] + AMP [mitochondria] + 2 H+ [mitochondria] + NADH [mitochondria] + PPi [mitochondria] + propanoyl-CoA [mitochondria] | several | - | ACAA1 | -
(arm) | 7-carboxy-gamma-tocotrienol + ATP + CoA + 2 H2O + O2 → pmet_HMR_6451 | mitochondria | - | ACAA1 or HSD17B10 or HADHA or ACOX3 or ACOT7 or ACOT8 or DECR1 or ACOT2 or ECHS1 or SLC27A1 or HSD17B4 or HADHB or HADH or SLC27A2 or SLC27A3 or AASDH or ACOX1 or ACSF2 or SLC27A4 or ACAA2 or ECI1 or ACSF3 or ACOT1 or ECI2 or AMACR or DECR2 | -
(No1) | 1.8769e-05 prot_P09110 [extracellular] + pmet_HMR_6451 [mitochondria] → 5-carboxy-gamma-chromanol [mitochondria] + acetyl-CoA [mitochondria] + AMP [mitochondria] + H+ [mitochondria] + H2O2 [mitochondria] + PPi [mitochondria] | several | - | ACAA1 | -
(arm) | 5-carboxy-gamma-chromanol + ATP + CoA + 2 H2O + NAD+ + O2 → pmet_HMR_6453 | mitochondria | - | ACAA1 or HSD17B10 or HADHA or ACOX3 or ACOT7 or ACOT8 or ACOT2 or ECHS1 or SLC27A1 or HSD17B4 or HADHB or HADH or SLC27A2 or SLC27A3 or AASDH or ACOX1 or ACSF2 or SLC27A4 or ACAA2 or ACSF3 or ACOT1 or AMACR | -
(No1) | 1.8769e-05 prot_P09110 [extracellular] + pmet_HMR_6453 [mitochondria] → AMP [mitochondria] + gamma-carboxyethyl-hydroxychroman [mitochondria] + 2 H+ [mitochondria] + H2O2 [mitochondria] + NADH [mitochondria] + PPi [mitochondria] + propanoyl-CoA [mitochondria] | several | - | ACAA1 | -
(No2) | 1.5288e-07 prot_Q99714 [extracellular] + pmet_HMR_6453 [mitochondria] → AMP [mitochondria] + gamma-carboxyethyl-hydroxychroman [mitochondria] + 2 H+ [mitochondria] + H2O2 [mitochondria] + NADH [mitochondria] + PPi [mitochondria] + propanoyl-CoA [mitochondria] | several | - | HSD17B10 | -
(No3) | 2.3837e-06 prot_P40939 [extracellular] + pmet_HMR_6453 [mitochondria] → AMP [mitochondria] + gamma-carboxyethyl-hydroxychroman [mitochondria] + 2 H+ [mitochondria] + H2O2 [mitochondria] + NADH [mitochondria] + PPi [mitochondria] + propanoyl-CoA [mitochondria] | several | - | HADHA | -
(No4) | 12.8601 prot_O15254 [extracellular] + pmet_HMR_6453 [mitochondria] → AMP [mitochondria] + gamma-carboxyethyl-hydroxychroman [mitochondria] + 2 H+ [mitochondria] + H2O2 [mitochondria] + NADH [mitochondria] + PPi [mitochondria] + propanoyl-CoA [mitochondria] | several | - | ACOX3 | -
(No5) | 8.4175e-07 prot_O00154 [extracellular] + pmet_HMR_6453 [mitochondria] → AMP [mitochondria] + gamma-carboxyethyl-hydroxychroman [mitochondria] + 2 H+ [mitochondria] + H2O2 [mitochondria] + NADH [mitochondria] + PPi [mitochondria] + propanoyl-CoA [mitochondria] | several | - | ACOT7 | -
(No6) | 1.5964e-07 prot_O14734 [extracellular] + pmet_HMR_6453 [mitochondria] → AMP [mitochondria] + gamma-carboxyethyl-hydroxychroman [mitochondria] + 2 H+ [mitochondria] + H2O2 [mitochondria] + NADH [mitochondria] + PPi [mitochondria] + propanoyl-CoA [mitochondria] | several | - | ACOT8 | -
(No7) | 8.4175e-07 prot_P49753 [extracellular] + pmet_HMR_6453 [mitochondria] → AMP [mitochondria] + gamma-carboxyethyl-hydroxychroman [mitochondria] + 2 H+ [mitochondria] + H2O2 [mitochondria] + NADH [mitochondria] + PPi [mitochondria] + propanoyl-CoA [mitochondria] | several | - | ACOT2 | -
(No8) | 4.9017e-08 prot_P30084 [extracellular] + pmet_HMR_6453 [mitochondria] → AMP [mitochondria] + gamma-carboxyethyl-hydroxychroman [mitochondria] + 2 H+ [mitochondria] + H2O2 [mitochondria] + NADH [mitochondria] + PPi [mitochondria] + propanoyl-CoA [mitochondria] | several | - | ECHS1 | -
(No9) | 4.6296e-05 prot_Q6PCB7 [extracellular] + pmet_HMR_6453 [mitochondria] → AMP [mitochondria] + gamma-carboxyethyl-hydroxychroman [mitochondria] + 2 H+ [mitochondria] + H2O2 [mitochondria] + NADH [mitochondria] + PPi [mitochondria] + propanoyl-CoA [mitochondria] | several | - | SLC27A1 | -
(No10) | 1.4172e-06 prot_P51659 [extracellular] + pmet_HMR_6453 [mitochondria] → AMP [mitochondria] + gamma-carboxyethyl-hydroxychroman [mitochondria] + 2 H+ [mitochondria] + H2O2 [mitochondria] + NADH [mitochondria] + PPi [mitochondria] + propanoyl-CoA [mitochondria] | several | - | HSD17B4 | -
(No11) | 1.8769e-05 prot_P55084 [extracellular] + pmet_HMR_6453 [mitochondria] → AMP [mitochondria] + gamma-carboxyethyl-hydroxychroman [mitochondria] + 2 H+ [mitochondria] + H2O2 [mitochondria] + NADH [mitochondria] + PPi [mitochondria] + propanoyl-CoA [mitochondria] | several | - | HADHB | -
(No12) | 1.5288e-07 prot_Q16836 [extracellular] + pmet_HMR_6453 [mitochondria] → AMP [mitochondria] + gamma-carboxyethyl-hydroxychroman [mitochondria] + 2 H+ [mitochondria] + H2O2 [mitochondria] + NADH [mitochondria] + PPi [mitochondria] + propanoyl-CoA [mitochondria] | several | - | HADH | -
(No13) | 0.0095785 prot_O14975 [extracellular] + pmet_HMR_6453 [mitochondria] → AMP [mitochondria] + gamma-carboxyethyl-hydroxychroman [mitochondria] + 2 H+ [mitochondria] + H2O2 [mitochondria] + NADH [mitochondria] + PPi [mitochondria] + propanoyl-CoA [mitochondria] | several | - | SLC27A2 | -
(No14) | 4.6296e-05 prot_Q5K4L6 [extracellular] + pmet_HMR_6453 [mitochondria] → AMP [mitochondria] + gamma-carboxyethyl-hydroxychroman [mitochondria] + 2 H+ [mitochondria] + H2O2 [mitochondria] + NADH [mitochondria] + PPi [mitochondria] + propanoyl-CoA [mitochondria] | several | - | SLC27A3 | -
(No15) | 4.6296e-05 prot_Q4L235 [extracellular] + pmet_HMR_6453 [mitochondria] → AMP [mitochondria] + gamma-carboxyethyl-hydroxychroman [mitochondria] + 2 H+ [mitochondria] + H2O2 [mitochondria] + NADH [mitochondria] + PPi [mitochondria] + propanoyl-CoA [mitochondria] | several | - | AASDH | -
(No16) | 12.8601 prot_Q15067 [extracellular] + pmet_HMR_6453 [mitochondria] → AMP [mitochondria] + gamma-carboxyethyl-hydroxychroman [mitochondria] + 2 H+ [mitochondria] + H2O2 [mitochondria] + NADH [mitochondria] + PPi [mitochondria] + propanoyl-CoA [mitochondria] | several | - | ACOX1 | -
(No17) | 4.6296e-05 prot_Q96CM8 [extracellular] + pmet_HMR_6453 [mitochondria] → AMP [mitochondria] + gamma-carboxyethyl-hydroxychroman [mitochondria] + 2 H+ [mitochondria] + H2O2 [mitochondria] + NADH [mitochondria] + PPi [mitochondria] + propanoyl-CoA [mitochondria] | several | - | ACSF2 | -
(No18) | 4.6296e-05 prot_Q6P1M0 [extracellular] + pmet_HMR_6453 [mitochondria] → AMP [mitochondria] + gamma-carboxyethyl-hydroxychroman [mitochondria] + 2 H+ [mitochondria] + H2O2 [mitochondria] + NADH [mitochondria] + PPi [mitochondria] + propanoyl-CoA [mitochondria] | several | - | SLC27A4 | -
(No19) | 1.8769e-05 prot_P42765 [extracellular] + pmet_HMR_6453 [mitochondria] → AMP [mitochondria] + gamma-carboxyethyl-hydroxychroman [mitochondria] + 2 H+ [mitochondria] + H2O2 [mitochondria] + NADH [mitochondria] + PPi [mitochondria] + propanoyl-CoA [mitochondria] | several | - | ACAA2 | -
(No20) | 4.6296e-05 prot_Q4G176 [extracellular] + pmet_HMR_6453 [mitochondria] → AMP [mitochondria] + gamma-carboxyethyl-hydroxychroman [mitochondria] + 2 H+ [mitochondria] + H2O2 [mitochondria] + NADH [mitochondria] + PPi [mitochondria] + propanoyl-CoA [mitochondria] | several | - | ACSF3 | -
(No21) | 8.4175e-07 prot_Q86TX2 [extracellular] + pmet_HMR_6453 [mitochondria] → AMP [mitochondria] + gamma-carboxyethyl-hydroxychroman [mitochondria] + 2 H+ [mitochondria] + H2O2 [mitochondria] + NADH [mitochondria] + PPi [mitochondria] + propanoyl-CoA [mitochondria] | several | - | ACOT1 | -
(No22) | 4.5612e-06 prot_Q9UHK6 [extracellular] + pmet_HMR_6453 [mitochondria] → AMP [mitochondria] + gamma-carboxyethyl-hydroxychroman [mitochondria] + 2 H+ [mitochondria] + H2O2 [mitochondria] + NADH [mitochondria] + PPi [mitochondria] + propanoyl-CoA [mitochondria] | several | - | AMACR | -
(No2) | 1.5288e-07 prot_Q99714 [extracellular] + pmet_HMR_6451 [mitochondria] → 5-carboxy-gamma-chromanol [mitochondria] + acetyl-CoA [mitochondria] + AMP [mitochondria] + H+ [mitochondria] + H2O2 [mitochondria] + PPi [mitochondria] | several | - | HSD17B10 | -
(No3) | 2.3837e-06 prot_P40939 [extracellular] + pmet_HMR_6451 [mitochondria] → 5-carboxy-gamma-chromanol [mitochondria] + acetyl-CoA [mitochondria] + AMP [mitochondria] + H+ [mitochondria] + H2O2 [mitochondria] + PPi [mitochondria] | several | - | HADHA | -
(No4) | 12.8601 prot_O15254 [extracellular] + pmet_HMR_6451 [mitochondria] → 5-carboxy-gamma-chromanol [mitochondria] + acetyl-CoA [mitochondria] + AMP [mitochondria] + H+ [mitochondria] + H2O2 [mitochondria] + PPi [mitochondria] | several | - | ACOX3 | -
(No5) | 8.4175e-07 prot_O00154 [extracellular] + pmet_HMR_6451 [mitochondria] → 5-carboxy-gamma-chromanol [mitochondria] + acetyl-CoA [mitochondria] + AMP [mitochondria] + H+ [mitochondria] + H2O2 [mitochondria] + PPi [mitochondria] | several | - | ACOT7 | -
(No6) | 1.5964e-07 prot_O14734 [extracellular] + pmet_HMR_6451 [mitochondria] → 5-carboxy-gamma-chromanol [mitochondria] + acetyl-CoA [mitochondria] + AMP [mitochondria] + H+ [mitochondria] + H2O2 [mitochondria] + PPi [mitochondria] | several | - | ACOT8 | -
(No7) | 6.4094e-05 prot_Q16698 [extracellular] + pmet_HMR_6451 [mitochondria] → 5-carboxy-gamma-chromanol [mitochondria] + acetyl-CoA [mitochondria] + AMP [mitochondria] + H+ [mitochondria] + H2O2 [mitochondria] + PPi [mitochondria] | several | - | DECR1 | -
(No8) | 8.4175e-07 prot_P49753 [extracellular] + pmet_HMR_6451 [mitochondria] → 5-carboxy-gamma-chromanol [mitochondria] + acetyl-CoA [mitochondria] + AMP [mitochondria] + H+ [mitochondria] + H2O2 [mitochondria] + PPi [mitochondria] | several | - | ACOT2 | -
(No9) | 4.9017e-08 prot_P30084 [extracellular] + pmet_HMR_6451 [mitochondria] → 5-carboxy-gamma-chromanol [mitochondria] + acetyl-CoA [mitochondria] + AMP [mitochondria] + H+ [mitochondria] + H2O2 [mitochondria] + PPi [mitochondria] | several | - | ECHS1 | -
(No10) | 4.6296e-05 prot_Q6PCB7 [extracellular] + pmet_HMR_6451 [mitochondria] → 5-carboxy-gamma-chromanol [mitochondria] + acetyl-CoA [mitochondria] + AMP [mitochondria] + H+ [mitochondria] + H2O2 [mitochondria] + PPi [mitochondria] | several | - | SLC27A1 | -
(No11) | 3.858e-09 prot_P51659 [extracellular] + pmet_HMR_6451 [mitochondria] → 5-carboxy-gamma-chromanol [mitochondria] + acetyl-CoA [mitochondria] + AMP [mitochondria] + H+ [mitochondria] + H2O2 [mitochondria] + PPi [mitochondria] | several | - | HSD17B4 | -
(No12) | 1.8769e-05 prot_P55084 [extracellular] + pmet_HMR_6451 [mitochondria] → 5-carboxy-gamma-chromanol [mitochondria] + acetyl-CoA [mitochondria] + AMP [mitochondria] + H+ [mitochondria] + H2O2 [mitochondria] + PPi [mitochondria] | several | - | HADHB | -
(No13) | 1.5288e-07 prot_Q16836 [extracellular] + pmet_HMR_6451 [mitochondria] → 5-carboxy-gamma-chromanol [mitochondria] + acetyl-CoA [mitochondria] + AMP [mitochondria] + H+ [mitochondria] + H2O2 [mitochondria] + PPi [mitochondria] | several | - | HADH | -
(No14) | 0.0095785 prot_O14975 [extracellular] + pmet_HMR_6451 [mitochondria] → 5-carboxy-gamma-chromanol [mitochondria] + acetyl-CoA [mitochondria] + AMP [mitochondria] + H+ [mitochondria] + H2O2 [mitochondria] + PPi [mitochondria] | several | - | SLC27A2 | -
(No15) | 4.6296e-05 prot_Q5K4L6 [extracellular] + pmet_HMR_6451 [mitochondria] → 5-carboxy-gamma-chromanol [mitochondria] + acetyl-CoA [mitochondria] + AMP [mitochondria] + H+ [mitochondria] + H2O2 [mitochondria] + PPi [mitochondria] | several | - | SLC27A3 | -
(No16) | 4.6296e-05 prot_Q4L235 [extracellular] + pmet_HMR_6451 [mitochondria] → 5-carboxy-gamma-chromanol [mitochondria] + acetyl-CoA [mitochondria] + AMP [mitochondria] + H+ [mitochondria] + H2O2 [mitochondria] + PPi [mitochondria] | several | - | AASDH | -
(No17) | 12.8601 prot_Q15067 [extracellular] + pmet_HMR_6451 [mitochondria] → 5-carboxy-gamma-chromanol [mitochondria] + acetyl-CoA [mitochondria] + AMP [mitochondria] + H+ [mitochondria] + H2O2 [mitochondria] + PPi [mitochondria] | several | - | ACOX1 | -
(No18) | 4.6296e-05 prot_Q96CM8 [extracellular] + pmet_HMR_6451 [mitochondria] → 5-carboxy-gamma-chromanol [mitochondria] + acetyl-CoA [mitochondria] + AMP [mitochondria] + H+ [mitochondria] + H2O2 [mitochondria] + PPi [mitochondria] | several | - | ACSF2 | -
(No19) | 4.6296e-05 prot_Q6P1M0 [extracellular] + pmet_HMR_6451 [mitochondria] → 5-carboxy-gamma-chromanol [mitochondria] + acetyl-CoA [mitochondria] + AMP [mitochondria] + H+ [mitochondria] + H2O2 [mitochondria] + PPi [mitochondria] | several | - | SLC27A4 | -
(No20) | 1.8769e-05 prot_P42765 [extracellular] + pmet_HMR_6451 [mitochondria] → 5-carboxy-gamma-chromanol [mitochondria] + acetyl-CoA [mitochondria] + AMP [mitochondria] + H+ [mitochondria] + H2O2 [mitochondria] + PPi [mitochondria] | several | - | ACAA2 | -
(No21) | 1.0175e-05 prot_P42126 [extracellular] + pmet_HMR_6451 [mitochondria] → 5-carboxy-gamma-chromanol [mitochondria] + acetyl-CoA [mitochondria] + AMP [mitochondria] + H+ [mitochondria] + H2O2 [mitochondria] + PPi [mitochondria] | several | - | ECI1 | -
(No22) | 4.6296e-05 prot_Q4G176 [extracellular] + pmet_HMR_6451 [mitochondria] → 5-carboxy-gamma-chromanol [mitochondria] + acetyl-CoA [mitochondria] + AMP [mitochondria] + H+ [mitochondria] + H2O2 [mitochondria] + PPi [mitochondria] | several | - | ACSF3 | -
(No23) | 8.4175e-07 prot_Q86TX2 [extracellular] + pmet_HMR_6451 [mitochondria] → 5-carboxy-gamma-chromanol [mitochondria] + acetyl-CoA [mitochondria] + AMP [mitochondria] + H+ [mitochondria] + H2O2 [mitochondria] + PPi [mitochondria] | several | - | ACOT1 | -
(No24) | 1.0175e-05 prot_O75521 [extracellular] + pmet_HMR_6451 [mitochondria] → 5-carboxy-gamma-chromanol [mitochondria] + acetyl-CoA [mitochondria] + AMP [mitochondria] + H+ [mitochondria] + H2O2 [mitochondria] + PPi [mitochondria] | several | - | ECI2 | -
(No25) | 4.5612e-06 prot_Q9UHK6 [extracellular] + pmet_HMR_6451 [mitochondria] → 5-carboxy-gamma-chromanol [mitochondria] + acetyl-CoA [mitochondria] + AMP [mitochondria] + H+ [mitochondria] + H2O2 [mitochondria] + PPi [mitochondria] | several | - | AMACR | -
(No26) | 6.4094e-05 prot_Q9NUI1 [extracellular] + pmet_HMR_6451 [mitochondria] → 5-carboxy-gamma-chromanol [mitochondria] + acetyl-CoA [mitochondria] + AMP [mitochondria] + H+ [mitochondria] + H2O2 [mitochondria] + PPi [mitochondria] | several | - | DECR2 | -
(No2) | 1.5288e-07 prot_Q99714 [extracellular] + pmet_HMR_6450 [mitochondria] → 7-carboxy-gamma-tocotrienol [mitochondria] + AMP [mitochondria] + 2 H+ [mitochondria] + NADH [mitochondria] + PPi [mitochondria] + propanoyl-CoA [mitochondria] | several | - | HSD17B10 | -
(No3) | 2.3837e-06 prot_P40939 [extracellular] + pmet_HMR_6450 [mitochondria] → 7-carboxy-gamma-tocotrienol [mitochondria] + AMP [mitochondria] + 2 H+ [mitochondria] + NADH [mitochondria] + PPi [mitochondria] + propanoyl-CoA [mitochondria] | several | - | HADHA | -
(No4) | 12.8601 prot_O15254 [extracellular] + pmet_HMR_6450 [mitochondria] → 7-carboxy-gamma-tocotrienol [mitochondria] + AMP [mitochondria] + 2 H+ [mitochondria] + NADH [mitochondria] + PPi [mitochondria] + propanoyl-CoA [mitochondria] | several | - | ACOX3 | -
(No5) | 8.4175e-07 prot_O00154 [extracellular] + pmet_HMR_6450 [mitochondria] → 7-carboxy-gamma-tocotrienol [mitochondria] + AMP [mitochondria] + 2 H+ [mitochondria] + NADH [mitochondria] + PPi [mitochondria] + propanoyl-CoA [mitochondria] | several | - | ACOT7 | -
(No6) | 1.5964e-07 prot_O14734 [extracellular] + pmet_HMR_6450 [mitochondria] → 7-carboxy-gamma-tocotrienol [mitochondria] + AMP [mitochondria] + 2 H+ [mitochondria] + NADH [mitochondria] + PPi [mitochondria] + propanoyl-CoA [mitochondria] | several | - | ACOT8 | -
(No7) | 8.4175e-07 prot_P49753 [extracellular] + pmet_HMR_6450 [mitochondria] → 7-carboxy-gamma-tocotrienol [mitochondria] + AMP [mitochondria] + 2 H+ [mitochondria] + NADH [mitochondria] + PPi [mitochondria] + propanoyl-CoA [mitochondria] | several | - | ACOT2 | -
(No8) | 4.9017e-08 prot_P30084 [extracellular] + pmet_HMR_6450 [mitochondria] → 7-carboxy-gamma-tocotrienol [mitochondria] + AMP [mitochondria] + 2 H+ [mitochondria] + NADH [mitochondria] + PPi [mitochondria] + propanoyl-CoA [mitochondria] | several | - | ECHS1 | -
(No9) | 4.6296e-05 prot_Q6PCB7 [extracellular] + pmet_HMR_6450 [mitochondria] → 7-carboxy-gamma-tocotrienol [mitochondria] + AMP [mitochondria] + 2 H+ [mitochondria] + NADH [mitochondria] + PPi [mitochondria] + propanoyl-CoA [mitochondria] | several | - | SLC27A1 | -
(No10) | 1.4172e-06 prot_P51659 [extracellular] + pmet_HMR_6450 [mitochondria] → 7-carboxy-gamma-tocotrienol [mitochondria] + AMP [mitochondria] + 2 H+ [mitochondria] + NADH [mitochondria] + PPi [mitochondria] + propanoyl-CoA [mitochondria] | several | - | HSD17B4 | -
(No11) | 1.8769e-05 prot_P55084 [extracellular] + pmet_HMR_6450 [mitochondria] → 7-carboxy-gamma-tocotrienol [mitochondria] + AMP [mitochondria] + 2 H+ [mitochondria] + NADH [mitochondria] + PPi [mitochondria] + propanoyl-CoA [mitochondria] | several | - | HADHB | -
(No12) | 1.5288e-07 prot_Q16836 [extracellular] + pmet_HMR_6450 [mitochondria] → 7-carboxy-gamma-tocotrienol [mitochondria] + AMP [mitochondria] + 2 H+ [mitochondria] + NADH [mitochondria] + PPi [mitochondria] + propanoyl-CoA [mitochondria] | several | - | HADH | -
(No13) | 0.0095785 prot_O14975 [extracellular] + pmet_HMR_6450 [mitochondria] → 7-carboxy-gamma-tocotrienol [mitochondria] + AMP [mitochondria] + 2 H+ [mitochondria] + NADH [mitochondria] + PPi [mitochondria] + propanoyl-CoA [mitochondria] | several | - | SLC27A2 | -
(No14) | 4.6296e-05 prot_Q5K4L6 [extracellular] + pmet_HMR_6450 [mitochondria] → 7-carboxy-gamma-tocotrienol [mitochondria] + AMP [mitochondria] + 2 H+ [mitochondria] + NADH [mitochondria] + PPi [mitochondria] + propanoyl-CoA [mitochondria] | several | - | SLC27A3 | -
(No15) | 4.6296e-05 prot_Q4L235 [extracellular] + pmet_HMR_6450 [mitochondria] → 7-carboxy-gamma-tocotrienol [mitochondria] + AMP [mitochondria] + 2 H+ [mitochondria] + NADH [mitochondria] + PPi [mitochondria] + propanoyl-CoA [mitochondria] | several | - | AASDH | -
(No16) | 12.8601 prot_Q15067 [extracellular] + pmet_HMR_6450 [mitochondria] → 7-carboxy-gamma-tocotrienol [mitochondria] + AMP [mitochondria] + 2 H+ [mitochondria] + NADH [mitochondria] + PPi [mitochondria] + propanoyl-CoA [mitochondria] | several | - | ACOX1 | -
(No17) | 4.6296e-05 prot_Q96CM8 [extracellular] + pmet_HMR_6450 [mitochondria] → 7-carboxy-gamma-tocotrienol [mitochondria] + AMP [mitochondria] + 2 H+ [mitochondria] + NADH [mitochondria] + PPi [mitochondria] + propanoyl-CoA [mitochondria] | several | - | ACSF2 | -
(No18) | 4.6296e-05 prot_Q6P1M0 [extracellular] + pmet_HMR_6450 [mitochondria] → 7-carboxy-gamma-tocotrienol [mitochondria] + AMP [mitochondria] + 2 H+ [mitochondria] + NADH [mitochondria] + PPi [mitochondria] + propanoyl-CoA [mitochondria] | several | - | SLC27A4 | -
(No19) | 1.8769e-05 prot_P42765 [extracellular] + pmet_HMR_6450 [mitochondria] → 7-carboxy-gamma-tocotrienol [mitochondria] + AMP [mitochondria] + 2 H+ [mitochondria] + NADH [mitochondria] + PPi [mitochondria] + propanoyl-CoA [mitochondria] | several | - | ACAA2 | -
(No20) | 4.6296e-05 prot_Q4G176 [extracellular] + pmet_HMR_6450 [mitochondria] → 7-carboxy-gamma-tocotrienol [mitochondria] + AMP [mitochondria] + 2 H+ [mitochondria] + NADH [mitochondria] + PPi [mitochondria] + propanoyl-CoA [mitochondria] | several | - | ACSF3 | -
(No21) | 8.4175e-07 prot_Q86TX2 [extracellular] + pmet_HMR_6450 [mitochondria] → 7-carboxy-gamma-tocotrienol [mitochondria] + AMP [mitochondria] + 2 H+ [mitochondria] + NADH [mitochondria] + PPi [mitochondria] + propanoyl-CoA [mitochondria] | several | - | ACOT1 | -
(No22) | 4.5612e-06 prot_Q9UHK6 [extracellular] + pmet_HMR_6450 [mitochondria] → 7-carboxy-gamma-tocotrienol [mitochondria] + AMP [mitochondria] + 2 H+ [mitochondria] + NADH [mitochondria] + PPi [mitochondria] + propanoyl-CoA [mitochondria] | several | - | AMACR | -
(No2) | 1.5288e-07 prot_Q99714 [extracellular] + pmet_HMR_6448 [mitochondria] → 9-carboxy-gamma-tocotrienol [mitochondria] + acetyl-CoA [mitochondria] + AMP [mitochondria] + 2 H+ [mitochondria] + H2O2 [mitochondria] + NADH [mitochondria] + PPi [mitochondria] | several | - | HSD17B10 | -
(No3) | 2.3837e-06 prot_P40939 [extracellular] + pmet_HMR_6448 [mitochondria] → 9-carboxy-gamma-tocotrienol [mitochondria] + acetyl-CoA [mitochondria] + AMP [mitochondria] + 2 H+ [mitochondria] + H2O2 [mitochondria] + NADH [mitochondria] + PPi [mitochondria] | several | - | HADHA | -
(No4) | 12.8601 prot_O15254 [extracellular] + pmet_HMR_6448 [mitochondria] → 9-carboxy-gamma-tocotrienol [mitochondria] + acetyl-CoA [mitochondria] + AMP [mitochondria] + 2 H+ [mitochondria] + H2O2 [mitochondria] + NADH [mitochondria] + PPi [mitochondria] | several | - | ACOX3 | -
(No5) | 8.4175e-07 prot_O00154 [extracellular] + pmet_HMR_6448 [mitochondria] → 9-carboxy-gamma-tocotrienol [mitochondria] + acetyl-CoA [mitochondria] + AMP [mitochondria] + 2 H+ [mitochondria] + H2O2 [mitochondria] + NADH [mitochondria] + PPi [mitochondria] | several | - | ACOT7 | -
(No6) | 1.5964e-07 prot_O14734 [extracellular] + pmet_HMR_6448 [mitochondria] → 9-carboxy-gamma-tocotrienol [mitochondria] + acetyl-CoA [mitochondria] + AMP [mitochondria] + 2 H+ [mitochondria] + H2O2 [mitochondria] + NADH [mitochondria] + PPi [mitochondria] | several | - | ACOT8 | -
(No7) | 6.4094e-05 prot_Q16698 [extracellular] + pmet_HMR_6448 [mitochondria] → 9-carboxy-gamma-tocotrienol [mitochondria] + acetyl-CoA [mitochondria] + AMP [mitochondria] + 2 H+ [mitochondria] + H2O2 [mitochondria] + NADH [mitochondria] + PPi [mitochondria] | several | - | DECR1 | -
(No8) | 8.4175e-07 prot_P49753 [extracellular] + pmet_HMR_6448 [mitochondria] → 9-carboxy-gamma-tocotrienol [mitochondria] + acetyl-CoA [mitochondria] + AMP [mitochondria] + 2 H+ [mitochondria] + H2O2 [mitochondria] + NADH [mitochondria] + PPi [mitochondria] | several | - | ACOT2 | -
(No9) | 4.9017e-08 prot_P30084 [extracellular] + pmet_HMR_6448 [mitochondria] → 9-carboxy-gamma-tocotrienol [mitochondria] + acetyl-CoA [mitochondria] + AMP [mitochondria] + 2 H+ [mitochondria] + H2O2 [mitochondria] + NADH [mitochondria] + PPi [mitochondria] | several | - | ECHS1 | -
(No10) | 4.6296e-05 prot_Q6PCB7 [extracellular] + pmet_HMR_6448 [mitochondria] → 9-carboxy-gamma-tocotrienol [mitochondria] + acetyl-CoA [mitochondria] + AMP [mitochondria] + 2 H+ [mitochondria] + H2O2 [mitochondria] + NADH [mitochondria] + PPi [mitochondria] | several | - | SLC27A1 | -
(No11) | 1.4172e-06 prot_P51659 [extracellular] + pmet_HMR_6448 [mitochondria] → 9-carboxy-gamma-tocotrienol [mitochondria] + acetyl-CoA [mitochondria] + AMP [mitochondria] + 2 H+ [mitochondria] + H2O2 [mitochondria] + NADH [mitochondria] + PPi [mitochondria] | several | - | HSD17B4 | -
(No12) | 1.8769e-05 prot_P55084 [extracellular] + pmet_HMR_6448 [mitochondria] → 9-carboxy-gamma-tocotrienol [mitochondria] + acetyl-CoA [mitochondria] + AMP [mitochondria] + 2 H+ [mitochondria] + H2O2 [mitochondria] + NADH [mitochondria] + PPi [mitochondria] | several | - | HADHB | -
(No13) | 1.5288e-07 prot_Q16836 [extracellular] + pmet_HMR_6448 [mitochondria] → 9-carboxy-gamma-tocotrienol [mitochondria] + acetyl-CoA [mitochondria] + AMP [mitochondria] + 2 H+ [mitochondria] + H2O2 [mitochondria] + NADH [mitochondria] + PPi [mitochondria] | several | - | HADH | -
(No14) | 0.0095785 prot_O14975 [extracellular] + pmet_HMR_6448 [mitochondria] → 9-carboxy-gamma-tocotrienol [mitochondria] + acetyl-CoA [mitochondria] + AMP [mitochondria] + 2 H+ [mitochondria] + H2O2 [mitochondria] + NADH [mitochondria] + PPi [mitochondria] | several | - | SLC27A2 | -
(No15) | 4.6296e-05 prot_Q5K4L6 [extracellular] + pmet_HMR_6448 [mitochondria] → 9-carboxy-gamma-tocotrienol [mitochondria] + acetyl-CoA [mitochondria] + AMP [mitochondria] + 2 H+ [mitochondria] + H2O2 [mitochondria] + NADH [mitochondria] + PPi [mitochondria] | several | - | SLC27A3 | -
(No16) | 4.6296e-05 prot_Q4L235 [extracellular] + pmet_HMR_6448 [mitochondria] → 9-carboxy-gamma-tocotrienol [mitochondria] + acetyl-CoA [mitochondria] + AMP [mitochondria] + 2 H+ [mitochondria] + H2O2 [mitochondria] + NADH [mitochondria] + PPi [mitochondria] | several | - | AASDH | -
(No17) | 12.8601 prot_Q15067 [extracellular] + pmet_HMR_6448 [mitochondria] → 9-carboxy-gamma-tocotrienol [mitochondria] + acetyl-CoA [mitochondria] + AMP [mitochondria] + 2 H+ [mitochondria] + H2O2 [mitochondria] + NADH [mitochondria] + PPi [mitochondria] | several | - | ACOX1 | -
(No18) | 4.6296e-05 prot_Q96CM8 [extracellular] + pmet_HMR_6448 [mitochondria] → 9-carboxy-gamma-tocotrienol [mitochondria] + acetyl-CoA [mitochondria] + AMP [mitochondria] + 2 H+ [mitochondria] + H2O2 [mitochondria] + NADH [mitochondria] + PPi [mitochondria] | several | - | ACSF2 | -
(No19) | 4.6296e-05 prot_Q6P1M0 [extracellular] + pmet_HMR_6448 [mitochondria] → 9-carboxy-gamma-tocotrienol [mitochondria] + acetyl-CoA [mitochondria] + AMP [mitochondria] + 2 H+ [mitochondria] + H2O2 [mitochondria] + NADH [mitochondria] + PPi [mitochondria] | several | - | SLC27A4 | -
(No20) | 1.8769e-05 prot_P42765 [extracellular] + pmet_HMR_6448 [mitochondria] → 9-carboxy-gamma-tocotrienol [mitochondria] + acetyl-CoA [mitochondria] + AMP [mitochondria] + 2 H+ [mitochondria] + H2O2 [mitochondria] + NADH [mitochondria] + PPi [mitochondria] | several | - | ACAA2 | -
(No21) | 1.0175e-05 prot_P42126 [extracellular] + pmet_HMR_6448 [mitochondria] → 9-carboxy-gamma-tocotrienol [mitochondria] + acetyl-CoA [mitochondria] + AMP [mitochondria] + 2 H+ [mitochondria] + H2O2 [mitochondria] + NADH [mitochondria] + PPi [mitochondria] | several | - | ECI1 | -
(No22) | 4.6296e-05 prot_Q4G176 [extracellular] + pmet_HMR_6448 [mitochondria] → 9-carboxy-gamma-tocotrienol [mitochondria] + acetyl-CoA [mitochondria] + AMP [mitochondria] + 2 H+ [mitochondria] + H2O2 [mitochondria] + NADH [mitochondria] + PPi [mitochondria] | several | - | ACSF3 | -
(No23) | 8.4175e-07 prot_Q86TX2 [extracellular] + pmet_HMR_6448 [mitochondria] → 9-carboxy-gamma-tocotrienol [mitochondria] + acetyl-CoA [mitochondria] + AMP [mitochondria] + 2 H+ [mitochondria] + H2O2 [mitochondria] + NADH [mitochondria] + PPi [mitochondria] | several | - | ACOT1 | -
(No24) | 1.0175e-05 prot_O75521 [extracellular] + pmet_HMR_6448 [mitochondria] → 9-carboxy-gamma-tocotrienol [mitochondria] + acetyl-CoA [mitochondria] + AMP [mitochondria] + 2 H+ [mitochondria] + H2O2 [mitochondria] + NADH [mitochondria] + PPi [mitochondria] | several | - | ECI2 | -
(No25) | 4.5612e-06 prot_Q9UHK6 [extracellular] + pmet_HMR_6448 [mitochondria] → 9-carboxy-gamma-tocotrienol [mitochondria] + acetyl-CoA [mitochondria] + AMP [mitochondria] + 2 H+ [mitochondria] + H2O2 [mitochondria] + NADH [mitochondria] + PPi [mitochondria] | several | - | AMACR | -
(No26) | 6.4094e-05 prot_Q9NUI1 [extracellular] + pmet_HMR_6448 [mitochondria] → 9-carboxy-gamma-tocotrienol [mitochondria] + acetyl-CoA [mitochondria] + AMP [mitochondria] + 2 H+ [mitochondria] + H2O2 [mitochondria] + NADH [mitochondria] + PPi [mitochondria] | several | - | DECR2 | -
HMR_6470 | 13-carboxy-gamma-tocopherol + ATP + CoA + 2 H2O + NAD+ + O2 → 11-carboxy-gamma-chromanol + AMP + 2 H+ + H2O2 + NADH + PPi + propanoyl-CoA | mitochondria | - | - | -
(arm) | 11-carboxy-gamma-chromanol + ATP + CoA + 2 H2O + NAD+ + O2 → pmet_HMR_6471 | mitochondria | - | ACAA1 or HSD17B10 or HADHA or ACOX3 or ACOT7 or ACOT8 or ACOT2 or ECHS1 or SLC27A1 or HSD17B4 or HADHB or HADH or SLC27A2 or SLC27A3 or AASDH or ACOX1 or ACSF2 or SLC27A4 or ACAA2 or ACSF3 or ACOT1 or AMACR | -
(No1) | 1.8769e-05 prot_P09110 [extracellular] + pmet_HMR_6471 [mitochondria] → 9-carboxy-gamma-chromanol [mitochondria] + acetyl-CoA [mitochondria] + AMP [mitochondria] + 2 H+ [mitochondria] + H2O2 [mitochondria] + NADH [mitochondria] + PPi [mitochondria] | several | - | ACAA1 | -
(arm) | 9-carboxy-gamma-chromanol + ATP + CoA + 2 H2O + NAD+ + O2 → pmet_HMR_6472 | mitochondria | - | ACAA1 or HSD17B10 or HADHA or ACOX3 or ACOT7 or ACOT8 or ACOT2 or ECHS1 or SLC27A1 or HSD17B4 or HADHB or HADH or SLC27A2 or SLC27A3 or AASDH or ACOX1 or ACSF2 or SLC27A4 or ACAA2 or ACSF3 or ACOT1 or AMACR | -
(No1) | 1.8769e-05 prot_P09110 [extracellular] + pmet_HMR_6472 [mitochondria] → 7-carboxy-gamma-chromanol [mitochondria] + AMP [mitochondria] + 2 H+ [mitochondria] + H2O2 [mitochondria] + NADH [mitochondria] + PPi [mitochondria] + propanoyl-CoA [mitochondria] | several | - | ACAA1 | -
(arm) | 7-carboxy-gamma-chromanol + ATP + CoA + 2 H2O + NAD+ + O2 → pmet_HMR_6473 | mitochondria | - | ACAA1 or HSD17B10 or HADHA or ACOX3 or ACOT7 or ACOT8 or ACOT2 or ECHS1 or SLC27A1 or HSD17B4 or HADHB or HADH or SLC27A2 or SLC27A3 or AASDH or ACOX1 or ACSF2 or SLC27A4 or ACAA2 or ACSF3 or ACOT1 or AMACR | -
(No1) | 1.8769e-05 prot_P09110 [extracellular] + pmet_HMR_6473 [mitochondria] → 5-carboxy-gamma-chromanol [mitochondria] + acetyl-CoA [mitochondria] + AMP [mitochondria] + 2 H+ [mitochondria] + H2O2 [mitochondria] + NADH [mitochondria] + PPi [mitochondria] | several | - | ACAA1 | -
(No2) | 1.5288e-07 prot_Q99714 [extracellular] + pmet_HMR_6473 [mitochondria] → 5-carboxy-gamma-chromanol [mitochondria] + acetyl-CoA [mitochondria] + AMP [mitochondria] + 2 H+ [mitochondria] + H2O2 [mitochondria] + NADH [mitochondria] + PPi [mitochondria] | several | - | HSD17B10 | -
(No3) | 2.3837e-06 prot_P40939 [extracellular] + pmet_HMR_6473 [mitochondria] → 5-carboxy-gamma-chromanol [mitochondria] + acetyl-CoA [mitochondria] + AMP [mitochondria] + 2 H+ [mitochondria] + H2O2 [mitochondria] + NADH [mitochondria] + PPi [mitochondria] | several | - | HADHA | -
(No4) | 12.8601 prot_O15254 [extracellular] + pmet_HMR_6473 [mitochondria] → 5-carboxy-gamma-chromanol [mitochondria] + acetyl-CoA [mitochondria] + AMP [mitochondria] + 2 H+ [mitochondria] + H2O2 [mitochondria] + NADH [mitochondria] + PPi [mitochondria] | several | - | ACOX3 | -

Subsystem: Vitamin E metabolism